One subsystem of The Consensus Genome-Scale Metabolic Model of Yeast (SysBioChalmers/overflow), a genome-scale metabolic model of Saccharomyces cerevisiae S288C: 1144 reactions and 1143 genes (part 2 of 3).

385. usage_prot_P32366
   prot_pool -> prot_P32366  (cytoplasm)
   Genes: VMA6

386. usage_prot_P32368
   prot_pool -> prot_P32368  (cytoplasm)
   Genes: SAC1

387. usage_prot_P32375
   prot_pool -> prot_P32375  (cytoplasm)
   Genes: DAL1

388. usage_prot_P32377
   prot_pool -> prot_P32377  (cytoplasm)
   Genes: MVD1

389. usage_prot_P32378
   prot_pool -> prot_P32378  (cytoplasm)
   Genes: COQ2

390. usage_prot_P32383
   prot_pool -> prot_P32383  (cytoplasm)
   Genes: PLC1

391. usage_prot_P32386
   prot_pool -> prot_P32386  (cytoplasm)
   Genes: YBT1

392. usage_prot_P32419
   prot_pool -> prot_P32419  (cytoplasm)
   Genes: MDH3

393. usage_prot_P32449
   prot_pool -> prot_P32449  (cytoplasm)
   Genes: ARO4

394. usage_prot_P32451
   prot_pool -> prot_P32451  (cytoplasm)
   Genes: BIO2

395. usage_prot_P32452
   prot_pool -> prot_P32452  (cytoplasm)
   Genes: PHA2

396. usage_prot_P32459
   prot_pool -> prot_P32459  (cytoplasm)
   Genes: DAL3

397. usage_prot_P32462
   prot_pool -> prot_P32462  (cytoplasm)
   Genes: ERG24

398. usage_prot_P32463
   prot_pool -> prot_P32463  (cytoplasm)
   Genes: ACP1

399. usage_prot_P32465
   prot_pool -> prot_P32465  (cytoplasm)
   Genes: HXT1

400. usage_prot_P32466
   prot_pool -> prot_P32466  (cytoplasm)
   Genes: HXT3

401. usage_prot_P32467
   prot_pool -> prot_P32467  (cytoplasm)
   Genes: HXT4

402. usage_prot_P32469
   prot_pool -> prot_P32469  (cytoplasm)
   Genes: DPH5

403. usage_prot_P32473
   prot_pool -> prot_P32473  (cytoplasm)
   Genes: PDB1

404. usage_prot_P32476
   prot_pool -> prot_P32476  (cytoplasm)
   Genes: ERG1

405. usage_prot_P32477
   prot_pool -> prot_P32477  (cytoplasm)
   Genes: GSH1

406. usage_prot_P32486
   prot_pool -> prot_P32486  (cytoplasm)
   Genes: KRE6

407. usage_prot_P32487
   prot_pool -> prot_P32487  (cytoplasm)
   Genes: LYP1

408. usage_prot_P32528
   prot_pool -> prot_P32528  (cytoplasm)
   Genes: DUR12

409. usage_prot_P32563
   prot_pool -> prot_P32563  (cytoplasm)
   Genes: VPH1

410. usage_prot_P32567
   prot_pool -> prot_P32567  (cytoplasm)
   Genes: PAH1

411. usage_prot_P32573
   prot_pool -> prot_P32573  (cytoplasm)
   Genes: SPS19

412. usage_prot_P32579
   prot_pool -> prot_P32579  (cytoplasm)
   Genes: SUA5

413. usage_prot_P32582
   prot_pool -> prot_P32582  (cytoplasm)
   Genes: CYS4

414. usage_prot_P32603
   prot_pool -> prot_P32603  (cytoplasm)
   Genes: SPR1

415. usage_prot_P32604
   prot_pool -> prot_P32604  (cytoplasm)
   Genes: FBP26

416. usage_prot_P32610
   prot_pool -> prot_P32610  (cytoplasm)
   Genes: VMA8

417. usage_prot_P32614
   prot_pool -> prot_P32614  (cytoplasm)
   Genes: FRD1

418. usage_prot_P32621
   prot_pool -> prot_P32621  (cytoplasm)
   Genes: GDA1

419. usage_prot_P32622
   prot_pool -> prot_P32622  (cytoplasm)
   Genes: YEF1

420. usage_prot_P32626
   prot_pool -> prot_P32626  (cytoplasm)
   Genes: UTR4

421. usage_prot_P32642
   prot_pool -> prot_P32642  (cytoplasm)
   Genes: GRX4

422. usage_prot_P32643
   prot_pool -> prot_P32643  (cytoplasm)
   Genes: TMT1

423. usage_prot_P32656
   prot_pool -> prot_P32656  (cytoplasm)
   Genes: GCG1

424. usage_prot_P32771
   prot_pool -> prot_P32771  (cytoplasm)
   Genes: SFA1

425. usage_prot_P32784
   prot_pool -> prot_P32784  (cytoplasm)
   Genes: SCT1

426. usage_prot_P32785
   prot_pool -> prot_P32785  (cytoplasm)
   Genes: FMT1

427. usage_prot_P32791
   prot_pool -> prot_P32791  (cytoplasm)
   Genes: FRE1

428. usage_prot_P32796
   prot_pool -> prot_P32796  (cytoplasm)
   Genes: CAT2

429. usage_prot_P32798
   prot_pool -> prot_P32798  (cytoplasm)
   Genes: COT1

430. usage_prot_P32799
   prot_pool -> prot_P32799  (cytoplasm)
   Genes: COX13

431. usage_prot_P32804
   prot_pool -> prot_P32804  (cytoplasm)
   Genes: ZRT1

432. usage_prot_P32837
   prot_pool -> prot_P32837  (cytoplasm)
   Genes: UGA4

433. usage_prot_P32842
   prot_pool -> prot_P32842  (cytoplasm)
   Genes: VMA11

434. usage_prot_P32861
   prot_pool -> prot_P32861  (cytoplasm)
   Genes: UGP1

435. usage_prot_P32874
   prot_pool -> prot_P32874  (cytoplasm)
   Genes: HFA1

436. usage_prot_P32891
   prot_pool -> prot_P32891  (cytoplasm)
   Genes: DLD1

437. usage_prot_P32895
   prot_pool -> prot_P32895  (cytoplasm)
   Genes: PRS1

438. usage_prot_P32901
   prot_pool -> prot_P32901  (cytoplasm)
   Genes: PTR2

439. usage_prot_P32903
   prot_pool -> prot_P32903  (cytoplasm)
   Genes: PMP1

440. usage_prot_P32906
   prot_pool -> prot_P32906  (cytoplasm)
   Genes: MNS1

441. usage_prot_P33300
   prot_pool -> prot_P33300  (cytoplasm)
   Genes: SUR1

442. usage_prot_P33303
   prot_pool -> prot_P33303  (cytoplasm)
   Genes: SFC1

443. usage_prot_P33312
   prot_pool -> prot_P33312  (cytoplasm)
   Genes: RIB7

444. usage_prot_P33315
   prot_pool -> prot_P33315  (cytoplasm)
   Genes: TKL2

445. usage_prot_P33317
   prot_pool -> prot_P33317  (cytoplasm)
   Genes: DUT1

446. usage_prot_P33327
   prot_pool -> prot_P33327  (cytoplasm)
   Genes: GDH2

447. usage_prot_P33330
   prot_pool -> prot_P33330  (cytoplasm)
   Genes: SER1

448. usage_prot_P33333
   prot_pool -> prot_P33333  (cytoplasm)
   Genes: SLC1

449. usage_prot_P33336
   prot_pool -> prot_P33336  (cytoplasm)
   Genes: SKN1

450. usage_prot_P33401
   prot_pool -> prot_P33401  (cytoplasm)
   Genes: PGM1

451. usage_prot_P33412
   prot_pool -> prot_P33412  (cytoplasm)
   Genes: ECT1

452. usage_prot_P33413
   prot_pool -> prot_P33413  (cytoplasm)
   Genes: DUR3

453. usage_prot_P33421
   prot_pool -> prot_P33421  (cytoplasm)
   Genes: SDH3

454. usage_prot_P33550
   prot_pool -> prot_P33550  (cytoplasm)
   Genes: KTR2

455. usage_prot_P33734
   prot_pool -> prot_P33734  (cytoplasm)
   Genes: HIS7

456. usage_prot_P33751
   prot_pool -> prot_P33751  (cytoplasm)
   Genes: PAD1

457. usage_prot_P33775
   prot_pool -> prot_P33775  (cytoplasm)
   Genes: PMT1

458. usage_prot_P33893
   prot_pool -> prot_P33893  (cytoplasm)
   Genes: PET112

459. usage_prot_P34163
   prot_pool -> prot_P34163  (cytoplasm)
   Genes: TGL1

460. usage_prot_P34227
   prot_pool -> prot_P34227  (cytoplasm)
   Genes: PRX1

461. usage_prot_P34230
   prot_pool -> prot_P34230  (cytoplasm)
   Genes: PXA2

462. usage_prot_P34756
   prot_pool -> prot_P34756  (cytoplasm)
   Genes: FAB1

463. usage_prot_P35172
   prot_pool -> prot_P35172  (cytoplasm)
   Genes: NTH2

464. usage_prot_P35196
   prot_pool -> prot_P35196  (cytoplasm)
   Genes: RER2

465. usage_prot_P35202
   prot_pool -> prot_P35202  (cytoplasm)
   Genes: THI80

466. usage_prot_P35206
   prot_pool -> prot_P35206  (cytoplasm)
   Genes: CSG2

467. usage_prot_P35497
   prot_pool -> prot_P35497  (cytoplasm)
   Genes: SOR1

468. usage_prot_P35731
   prot_pool -> prot_P35731  (cytoplasm)
   Genes: OAR1

469. usage_prot_P35842
   prot_pool -> prot_P35842  (cytoplasm)
   Genes: PHO11

470. usage_prot_P36001
   prot_pool -> prot_P36001  (cytoplasm)
   Genes: RMA1

471. usage_prot_P36007
   prot_pool -> prot_P36007  (cytoplasm)
   Genes: SRY1

472. usage_prot_P36010
   prot_pool -> prot_P36010  (cytoplasm)
   Genes: YNK1

473. usage_prot_P36013
   prot_pool -> prot_P36013  (cytoplasm)
   Genes: MAE1

474. usage_prot_P36014
   prot_pool -> prot_P36014  (cytoplasm)
   Genes: GPX1

475. usage_prot_P36024
   prot_pool -> prot_P36024  (cytoplasm)
   Genes: SIS2

476. usage_prot_P36029
   prot_pool -> prot_P36029  (cytoplasm)
   Genes: TPO5

477. usage_prot_P36033
   prot_pool -> prot_P36033  (cytoplasm)
   Genes: FRE2

478. usage_prot_P36035
   prot_pool -> prot_P36035  (cytoplasm)
   Genes: JEN1

479. usage_prot_P36051
   prot_pool -> prot_P36051  (cytoplasm)
   Genes: MCD4

480. usage_prot_P36060
   prot_pool -> prot_P36060  (cytoplasm)
   Genes: MCR1

481. usage_prot_P36062
   prot_pool -> prot_P36062  (cytoplasm)
   Genes: AVT3

482. usage_prot_P36076
   prot_pool -> prot_P36076  (cytoplasm)
   Genes: CAB3

483. usage_prot_P36088
   prot_pool -> prot_P36088  (cytoplasm)
   Genes: YKL069W

484. usage_prot_P36107
   prot_pool -> prot_P36107  (cytoplasm)
   Genes: AUR1

485. usage_prot_P36126
   prot_pool -> prot_P36126  (cytoplasm)
   Genes: SPO14

486. usage_prot_P36136
   prot_pool -> prot_P36136  (cytoplasm)
   Genes: SHB17

487. usage_prot_P36143
   prot_pool -> prot_P36143  (cytoplasm)
   Genes: GLG1

488. usage_prot_P36148
   prot_pool -> prot_P36148  (cytoplasm)
   Genes: GPT2

489. usage_prot_P36150
   prot_pool -> prot_P36150  (cytoplasm)
   Genes: MET1

490. usage_prot_P36156
   prot_pool -> prot_P36156  (cytoplasm)
   Genes: ECM4

491. usage_prot_P36165
   prot_pool -> prot_P36165  (cytoplasm)
   Genes: TGL4

492. usage_prot_P36421
   prot_pool -> prot_P36421  (cytoplasm)
   Genes: TYS1

493. usage_prot_P36973
   prot_pool -> prot_P36973  (cytoplasm)
   Genes: APT2

494. usage_prot_P37012
   prot_pool -> prot_P37012  (cytoplasm)
   Genes: PGM2

495. usage_prot_P37020
   prot_pool -> prot_P37020  (cytoplasm)
   Genes: GEF1

496. usage_prot_P37254
   prot_pool -> prot_P37254  (cytoplasm)
   Genes: ABZ1

497. usage_prot_P37291
   prot_pool -> prot_P37291  (cytoplasm)
   Genes: SHM2

498. usage_prot_P37292
   prot_pool -> prot_P37292  (cytoplasm)
   Genes: SHM1

499. usage_prot_P37296
   prot_pool -> prot_P37296  (cytoplasm)
   Genes: STV1

500. usage_prot_P37297
   prot_pool -> prot_P37297  (cytoplasm)
   Genes: STT4

501. usage_prot_P37298
   prot_pool -> prot_P37298  (cytoplasm)
   Genes: SDH4

502. usage_prot_P37299
   prot_pool -> prot_P37299  (cytoplasm)
   Genes: QCR10

503. usage_prot_P37303
   prot_pool -> prot_P37303  (cytoplasm)
   Genes: GLY1

504. usage_prot_P38009
   prot_pool -> prot_P38009  (cytoplasm)
   Genes: ADE17

505. usage_prot_P38013
   prot_pool -> prot_P38013  (cytoplasm)
   Genes: AHP1

506. usage_prot_P38063
   prot_pool -> prot_P38063  (cytoplasm)
   Genes: PRS4

507. usage_prot_P38066
   prot_pool -> prot_P38066  (cytoplasm)
   Genes: RIB1

508. usage_prot_P38067
   prot_pool -> prot_P38067  (cytoplasm)
   Genes: UGA2

509. usage_prot_P38071
   prot_pool -> prot_P38071  (cytoplasm)
   Genes: ETR1

510. usage_prot_P38074
   prot_pool -> prot_P38074  (cytoplasm)
   Genes: HMT1

511. usage_prot_P38075
   prot_pool -> prot_P38075  (cytoplasm)
   Genes: PDX3

512. usage_prot_P38077
   prot_pool -> prot_P38077  (cytoplasm)
   Genes: ATP3

513. usage_prot_P38084
   prot_pool -> prot_P38084  (cytoplasm)
   Genes: BAP2

514. usage_prot_P38085
   prot_pool -> prot_P38085  (cytoplasm)
   Genes: TAT1

515. usage_prot_P38088
   prot_pool -> prot_P38088  (cytoplasm)
   Genes: GRS1

516. usage_prot_P38090
   prot_pool -> prot_P38090  (cytoplasm)
   Genes: AGP2

517. usage_prot_P38113
   prot_pool -> prot_P38113  (cytoplasm)
   Genes: ADH5

518. usage_prot_P38115
   prot_pool -> prot_P38115  (cytoplasm)
   Genes: ARA1

519. usage_prot_P38122
   prot_pool -> prot_P38122  (cytoplasm)
   Genes: ECM31

520. usage_prot_P38125
   prot_pool -> prot_P38125  (cytoplasm)
   Genes: DTR1

521. usage_prot_P38127
   prot_pool -> prot_P38127  (cytoplasm)
   Genes: RIM2

522. usage_prot_P38130
   prot_pool -> prot_P38130  (cytoplasm)
   Genes: KTR3

523. usage_prot_P38131
   prot_pool -> prot_P38131  (cytoplasm)
   Genes: KTR4

524. usage_prot_P38137
   prot_pool -> prot_P38137  (cytoplasm)
   Genes: PCS60

525. usage_prot_P38138
   prot_pool -> prot_P38138  (cytoplasm)
   Genes: ROT2

526. usage_prot_P38139
   prot_pool -> prot_P38139  (cytoplasm)
   Genes: LDH1

527. usage_prot_P38142
   prot_pool -> prot_P38142  (cytoplasm)
   Genes: VVS1

528. usage_prot_P38143
   prot_pool -> prot_P38143  (cytoplasm)
   Genes: GPX2

529. usage_prot_P38145
   prot_pool -> prot_P38145  (cytoplasm)
   Genes: RIB5

530. usage_prot_P38149
   prot_pool -> prot_P38149  (cytoplasm)
   Genes: DUG2

531. usage_prot_P38152
   prot_pool -> prot_P38152  (cytoplasm)
   Genes: CTP1

532. usage_prot_P38156
   prot_pool -> prot_P38156  (cytoplasm)
   Genes: MAL31

533. usage_prot_P38158
   prot_pool -> prot_P38158  (cytoplasm)
   Genes: MAL32

534. usage_prot_P38169
   prot_pool -> prot_P38169  (cytoplasm)
   Genes: BNA4

535. usage_prot_P38174
   prot_pool -> prot_P38174  (cytoplasm)
   Genes: MAP2

536. usage_prot_P38196
   prot_pool -> prot_P38196  (cytoplasm)
   Genes: FUI1

537. usage_prot_P38211
   prot_pool -> prot_P38211  (cytoplasm)
   Genes: GPI18

538. usage_prot_P38218
   prot_pool -> prot_P38218  (cytoplasm)
   Genes: POA1

539. usage_prot_P38221
   prot_pool -> prot_P38221  (cytoplasm)
   Genes: CDS1

540. usage_prot_P38225
   prot_pool -> prot_P38225  (cytoplasm)
   Genes: FAT1

541. usage_prot_P38226
   prot_pool -> prot_P38226  (cytoplasm)
   Genes: CST26

542. usage_prot_P38230
   prot_pool -> prot_P38230  (cytoplasm)
   Genes: ZTA1

543. usage_prot_P38242
   prot_pool -> prot_P38242  (cytoplasm)
   Genes: ALG14

544. usage_prot_P38270
   prot_pool -> prot_P38270  (cytoplasm)
   Genes: ATG14

545. usage_prot_P38279
   prot_pool -> prot_P38279  (cytoplasm)
   Genes: RTC2

546. usage_prot_P38286
   prot_pool -> prot_P38286  (cytoplasm)
   Genes: IFA38

547. usage_prot_P38287
   prot_pool -> prot_P38287  (cytoplasm)
   Genes: CSH1

548. usage_prot_P38295
   prot_pool -> prot_P38295  (cytoplasm)
   Genes: EHT1

549. usage_prot_P38298
   prot_pool -> prot_P38298  (cytoplasm)
   Genes: YPC1

550. usage_prot_P38329
   prot_pool -> prot_P38329  (cytoplasm)
   Genes: VHC1

551. usage_prot_P38331
   prot_pool -> prot_P38331  (cytoplasm)
   Genes: YBR242W

552. usage_prot_P38342
   prot_pool -> prot_P38342  (cytoplasm)
   Genes: TSC10

553. usage_prot_P38358
   prot_pool -> prot_P38358  (cytoplasm)
   Genes: VBA2

554. usage_prot_P38359
   prot_pool -> prot_P38359  (cytoplasm)
   Genes: SUL1

555. usage_prot_P38360
   prot_pool -> prot_P38360  (cytoplasm)
   Genes: PCA1

556. usage_prot_P38361
   prot_pool -> prot_P38361  (cytoplasm)
   Genes: PHO89

557. usage_prot_P38426
   prot_pool -> prot_P38426  (cytoplasm)
   Genes: TPS3

558. usage_prot_P38427
   prot_pool -> prot_P38427  (cytoplasm)
   Genes: TSL1

559. usage_prot_P38604
   prot_pool -> prot_P38604  (cytoplasm)
   Genes: ERG7

560. usage_prot_P38620
   prot_pool -> prot_P38620  (cytoplasm)
   Genes: PRS2

561. usage_prot_P38625
   prot_pool -> prot_P38625  (cytoplasm)
   Genes: GUA1

562. usage_prot_P38626
   prot_pool -> prot_P38626  (cytoplasm)
   Genes: CBR1

563. usage_prot_P38627
   prot_pool -> prot_P38627  (cytoplasm)
   Genes: URA8

564. usage_prot_P38628
   prot_pool -> prot_P38628  (cytoplasm)
   Genes: PCM1

565. usage_prot_P38631
   prot_pool -> prot_P38631  (cytoplasm)
   Genes: FKS1

566. usage_prot_P38635
   prot_pool -> prot_P38635  (cytoplasm)
   Genes: HIS2

567. usage_prot_P38689
   prot_pool -> prot_P38689  (cytoplasm)
   Genes: PRS3

568. usage_prot_P38693
   prot_pool -> prot_P38693  (cytoplasm)
   Genes: PHO12

569. usage_prot_P38695
   prot_pool -> prot_P38695  (cytoplasm)
   Genes: HXT5

570. usage_prot_P38697
   prot_pool -> prot_P38697  (cytoplasm)
   Genes: IMD2

571. usage_prot_P38698
   prot_pool -> prot_P38698  (cytoplasm)
   Genes: PPX1

572. usage_prot_P38702
   prot_pool -> prot_P38702  (cytoplasm)
   Genes: LEU5

573. usage_prot_P38703
   prot_pool -> prot_P38703  (cytoplasm)
   Genes: LAG1

574. usage_prot_P38705
   prot_pool -> prot_P38705  (cytoplasm)
   Genes: DIA4

575. usage_prot_P38707
   prot_pool -> prot_P38707  (cytoplasm)
   Genes: DED81

576. usage_prot_P38708
   prot_pool -> prot_P38708  (cytoplasm)
   Genes: YHR020W

577. usage_prot_P38709
   prot_pool -> prot_P38709  (cytoplasm)
   Genes: YHL012W

578. usage_prot_P38710
   prot_pool -> prot_P38710  (cytoplasm)
   Genes: INM1

579. usage_prot_P38714
   prot_pool -> prot_P38714  (cytoplasm)
   Genes: MSR1

580. usage_prot_P38715
   prot_pool -> prot_P38715  (cytoplasm)
   Genes: GRE3

581. usage_prot_P38720
   prot_pool -> prot_P38720  (cytoplasm)
   Genes: GND1

582. usage_prot_P38734
   prot_pool -> prot_P38734  (cytoplasm)
   Genes: MUP3

583. usage_prot_P38744
   prot_pool -> prot_P38744  (cytoplasm)
   Genes: MCO14

584. usage_prot_P38773
   prot_pool -> prot_P38773  (cytoplasm)
   Genes: DOG2

585. usage_prot_P38774
   prot_pool -> prot_P38774  (cytoplasm)
   Genes: DOG1

586. usage_prot_P38787
   prot_pool -> prot_P38787  (cytoplasm)
   Genes: PAN5

587. usage_prot_P38790
   prot_pool -> prot_P38790  (cytoplasm)
   Genes: HTD2

588. usage_prot_P38791
   prot_pool -> prot_P38791  (cytoplasm)
   Genes: DYS1

589. usage_prot_P38795
   prot_pool -> prot_P38795  (cytoplasm)
   Genes: QNS1

590. usage_prot_P38812
   prot_pool -> prot_P38812  (cytoplasm)
   Genes: GEP4

591. usage_prot_P38816
   prot_pool -> prot_P38816  (cytoplasm)
   Genes: TRR2

592. usage_prot_P38818
   prot_pool -> prot_P38818  (cytoplasm)
   Genes: CTM1

593. usage_prot_P38824
   prot_pool -> prot_P38824  (cytoplasm)
   Genes: COX23

594. usage_prot_P38840
   prot_pool -> prot_P38840  (cytoplasm)
   Genes: ARO9

595. usage_prot_P38857
   prot_pool -> prot_P38857  (cytoplasm)
   Genes: MPC2

596. usage_prot_P38858
   prot_pool -> prot_P38858  (cytoplasm)
   Genes: SOL3

597. usage_prot_P38891
   prot_pool -> prot_P38891  (cytoplasm)
   Genes: BAT1

598. usage_prot_P38913
   prot_pool -> prot_P38913  (cytoplasm)
   Genes: FAD1

599. usage_prot_P38921
   prot_pool -> prot_P38921  (cytoplasm)
   Genes: PET8

600. usage_prot_P38925
   prot_pool -> prot_P38925  (cytoplasm)
   Genes: SMF1

601. usage_prot_P38929
   prot_pool -> prot_P38929  (cytoplasm)
   Genes: PMC1

602. usage_prot_P38954
   prot_pool -> prot_P38954  (cytoplasm)
   Genes: IPT1

603. usage_prot_P38967
   prot_pool -> prot_P38967  (cytoplasm)
   Genes: TAT2

604. usage_prot_P38971
   prot_pool -> prot_P38971  (cytoplasm)
   Genes: ALP1

605. usage_prot_P38972
   prot_pool -> prot_P38972  (cytoplasm)
   Genes: ADE6

606. usage_prot_P38986
   prot_pool -> prot_P38986  (cytoplasm)
   Genes: ASP1

607. usage_prot_P38988
   prot_pool -> prot_P38988  (cytoplasm)
   Genes: GGC1

608. usage_prot_P38992
   prot_pool -> prot_P38992  (cytoplasm)
   Genes: SUR2

609. usage_prot_P38993
   prot_pool -> prot_P38993  (cytoplasm)
   Genes: FET3

610. usage_prot_P38994
   prot_pool -> prot_P38994  (cytoplasm)
   Genes: MSS4

611. usage_prot_P38995
   prot_pool -> prot_P38995  (cytoplasm)
   Genes: CCC2

612. usage_prot_P38998
   prot_pool -> prot_P38998  (cytoplasm)
   Genes: LYS1

613. usage_prot_P38999
   prot_pool -> prot_P38999  (cytoplasm)
   Genes: LYS9

614. usage_prot_P39002
   prot_pool -> prot_P39002  (cytoplasm)
   Genes: FAA3

615. usage_prot_P39003
   prot_pool -> prot_P39003  (cytoplasm)
   Genes: HXT6

616. usage_prot_P39004
   prot_pool -> prot_P39004  (cytoplasm)
   Genes: HXT7

617. usage_prot_P39006
   prot_pool -> prot_P39006  (cytoplasm)
   Genes: PSD1

618. usage_prot_P39104
   prot_pool -> prot_P39104  (cytoplasm)
   Genes: PIK1

619. usage_prot_P39105
   prot_pool -> prot_P39105  (cytoplasm)
   Genes: PLB1

620. usage_prot_P39109
   prot_pool -> prot_P39109  (cytoplasm)
   Genes: YCF1

621. usage_prot_P39111
   prot_pool -> prot_P39111  (cytoplasm)
   Genes: VMA7

622. usage_prot_P39518
   prot_pool -> prot_P39518  (cytoplasm)
   Genes: FAA2

623. usage_prot_P39522
   prot_pool -> prot_P39522  (cytoplasm)
   Genes: ILV3

624. usage_prot_P39524
   prot_pool -> prot_P39524  (cytoplasm)
   Genes: DRS2

625. usage_prot_P39525
   prot_pool -> prot_P39525  (cytoplasm)
   Genes: CEM1

626. usage_prot_P39533
   prot_pool -> prot_P39533  (cytoplasm)
   Genes: ACO2

627. usage_prot_P39535
   prot_pool -> prot_P39535  (cytoplasm)
   Genes: PHO90

628. usage_prot_P39540
   prot_pool -> prot_P39540  (cytoplasm)
   Genes: ELO1

629. usage_prot_P39676
   prot_pool -> prot_P39676  (cytoplasm)
   Genes: YHB1

630. usage_prot_P39683
   prot_pool -> prot_P39683  (cytoplasm)
   Genes: NPT1

631. usage_prot_P39692
   prot_pool -> prot_P39692  (cytoplasm)
   Genes: MET10

632. usage_prot_P39708
   prot_pool -> prot_P39708  (cytoplasm)
   Genes: GDH3

633. usage_prot_P39713
   prot_pool -> prot_P39713  (cytoplasm)
   Genes: BDH2

634. usage_prot_P39714
   prot_pool -> prot_P39714  (cytoplasm)
   Genes: BDH1

635. usage_prot_P39726
   prot_pool -> prot_P39726  (cytoplasm)
   Genes: GCV3

636. usage_prot_P39730
   prot_pool -> prot_P39730  (cytoplasm)
   Genes: FUN12

637. usage_prot_P39924
   prot_pool -> prot_P39924  (cytoplasm)
   Genes: HXT13

638. usage_prot_P39932
   prot_pool -> prot_P39932  (cytoplasm)
   Genes: STL1

639. usage_prot_P39953
   prot_pool -> prot_P39953  (cytoplasm)
   Genes: YEA6

640. usage_prot_P39954
   prot_pool -> prot_P39954  (cytoplasm)
   Genes: SAH1

641. usage_prot_P39965
   prot_pool -> prot_P39965  (cytoplasm)
   Genes: AIM10

642. usage_prot_P39976
   prot_pool -> prot_P39976  (cytoplasm)
   Genes: DLD3

643. usage_prot_P39979
   prot_pool -> prot_P39979  (cytoplasm)
   Genes: HPA3

644. usage_prot_P39986
   prot_pool -> prot_P39986  (cytoplasm)
   Genes: SPF1

645. usage_prot_P39988
   prot_pool -> prot_P39988  (cytoplasm)
   Genes: BUD16

646. usage_prot_P40004
   prot_pool -> prot_P40004  (cytoplasm)
   Genes: YEA4

647. usage_prot_P40009
   prot_pool -> prot_P40009  (cytoplasm)
   Genes: YND1

648. usage_prot_P40011
   prot_pool -> prot_P40011  (cytoplasm)
   Genes: YER010C

649. usage_prot_P40012
   prot_pool -> prot_P40012  (cytoplasm)
   Genes: HEM14

650. usage_prot_P40015
   prot_pool -> prot_P40015  (cytoplasm)
   Genes: ISC1

651. usage_prot_P40017
   prot_pool -> prot_P40017  (cytoplasm)
   Genes: YAT2

652. usage_prot_P40025
   prot_pool -> prot_P40025  (cytoplasm)
   Genes: PHM8

653. usage_prot_P40029
   prot_pool -> prot_P40029  (cytoplasm)
   Genes: MXR1

654. usage_prot_P40035
   prot_pool -> prot_P40035  (cytoplasm)
   Genes: PIC2

655. usage_prot_P40039
   prot_pool -> prot_P40039  (cytoplasm)
   Genes: FCY21

656. usage_prot_P40047
   prot_pool -> prot_P40047  (cytoplasm)
   Genes: ALD5

657. usage_prot_P40054
   prot_pool -> prot_P40054  (cytoplasm)
   Genes: SER3

658. usage_prot_P40074
   prot_pool -> prot_P40074  (cytoplasm)
   Genes: AVT6

659. usage_prot_P40086
   prot_pool -> prot_P40086  (cytoplasm)
   Genes: COX15

660. usage_prot_P40099
   prot_pool -> prot_P40099  (cytoplasm)
   Genes: FAU1

661. usage_prot_P40106
   prot_pool -> prot_P40106  (cytoplasm)
   Genes: GPP2

662. usage_prot_P40107
   prot_pool -> prot_P40107  (cytoplasm)
   Genes: VRG4

663. usage_prot_P40215
   prot_pool -> prot_P40215  (cytoplasm)
   Genes: NDE1

664. usage_prot_P40260
   prot_pool -> prot_P40260  (cytoplasm)
   Genes: MEP1

665. usage_prot_P40308
   prot_pool -> prot_P40308  (cytoplasm)
   Genes: TGL3

666. usage_prot_P40319
   prot_pool -> prot_P40319  (cytoplasm)
   Genes: ELO3

667. usage_prot_P40345
   prot_pool -> prot_P40345  (cytoplasm)
   Genes: LRO1

668. usage_prot_P40350
   prot_pool -> prot_P40350  (cytoplasm)
   Genes: ALG5

669. usage_prot_P40351
   prot_pool -> prot_P40351  (cytoplasm)
   Genes: ALG8

670. usage_prot_P40353
   prot_pool -> prot_P40353  (cytoplasm)
   Genes: ATF1

671. usage_prot_P40360
   prot_pool -> prot_P40360  (cytoplasm)
   Genes: ARG2

672. usage_prot_P40363
   prot_pool -> prot_P40363  (cytoplasm)
   Genes: YJL068C

673. usage_prot_P40416
   prot_pool -> prot_P40416  (cytoplasm)
   Genes: ATM1

674. usage_prot_P40433
   prot_pool -> prot_P40433  (cytoplasm)
   Genes: PFK26

675. usage_prot_P40445
   prot_pool -> prot_P40445  (cytoplasm)
   Genes: SOA1

676. usage_prot_P40459
   prot_pool -> prot_P40459  (cytoplasm)
   Genes: PAN6

677. usage_prot_P40464
   prot_pool -> prot_P40464  (cytoplasm)
   Genes: FLX1

678. usage_prot_P40471
   prot_pool -> prot_P40471  (cytoplasm)
   Genes: AYR1

679. usage_prot_P40495
   prot_pool -> prot_P40495  (cytoplasm)
   Genes: LYS12

680. usage_prot_P40506
   prot_pool -> prot_P40506  (cytoplasm)
   Genes: CAB2

681. usage_prot_P40510
   prot_pool -> prot_P40510  (cytoplasm)
   Genes: SER33

682. usage_prot_P40527
   prot_pool -> prot_P40527  (cytoplasm)
   Genes: NEO1

683. usage_prot_P40544
   prot_pool -> prot_P40544  (cytoplasm)
   Genes: YKE4

684. usage_prot_P40545
   prot_pool -> prot_P40545  (cytoplasm)
   Genes: HIS6

685. usage_prot_P40550
   prot_pool -> prot_P40550  (cytoplasm)
   Genes: PDR11

686. usage_prot_P40553
   prot_pool -> prot_P40553  (cytoplasm)
   Genes: DOT5

687. usage_prot_P40556
   prot_pool -> prot_P40556  (cytoplasm)
   Genes: YIA6

688. usage_prot_P40559
   prot_pool -> prot_P40559  (cytoplasm)
   Genes: INP51

689. usage_prot_P40580
   prot_pool -> prot_P40580  (cytoplasm)
   Genes: IRC24

690. usage_prot_P40581
   prot_pool -> prot_P40581  (cytoplasm)
   Genes: HYR1

691. usage_prot_P40825
   prot_pool -> prot_P40825  (cytoplasm)
   Genes: ALA1

692. usage_prot_P40857
   prot_pool -> prot_P40857  (cytoplasm)
   Genes: PHS1

693. usage_prot_P40884
   prot_pool -> prot_P40884  (cytoplasm)
   Genes: IMA5

694. usage_prot_P40885
   prot_pool -> prot_P40885  (cytoplasm)
   Genes: HXT9

695. usage_prot_P40886
   prot_pool -> prot_P40886  (cytoplasm)
   Genes: HXT8

696. usage_prot_P40897
   prot_pool -> prot_P40897  (cytoplasm)
   Genes: OPT1

697. usage_prot_P40970
   prot_pool -> prot_P40970  (cytoplasm)
   Genes: LCB2

698. usage_prot_P40975
   prot_pool -> prot_P40975  (cytoplasm)
   Genes: PMP2

699. usage_prot_P40988
   prot_pool -> prot_P40988  (cytoplasm)
   Genes: FET4

700. usage_prot_P40989
   prot_pool -> prot_P40989  (cytoplasm)
   Genes: GSC2

701. usage_prot_P41277
   prot_pool -> prot_P41277  (cytoplasm)
   Genes: GPP1

702. usage_prot_P41338
   prot_pool -> prot_P41338  (cytoplasm)
   Genes: ERG10

703. usage_prot_P41734
   prot_pool -> prot_P41734  (cytoplasm)
   Genes: IAH1

704. usage_prot_P41735
   prot_pool -> prot_P41735  (cytoplasm)
   Genes: CAT5

705. usage_prot_P41807
   prot_pool -> prot_P41807  (cytoplasm)
   Genes: VMA13

706. usage_prot_P41815
   prot_pool -> prot_P41815  (cytoplasm)
   Genes: BAP3

707. usage_prot_P41835
   prot_pool -> prot_P41835  (cytoplasm)
   Genes: THI6

708. usage_prot_P41903
   prot_pool -> prot_P41903  (cytoplasm)
   Genes: TES1

709. usage_prot_P41909
   prot_pool -> prot_P41909  (cytoplasm)
   Genes: PXA1

710. usage_prot_P41911
   prot_pool -> prot_P41911  (cytoplasm)
   Genes: GPD2

711. usage_prot_P41921
   prot_pool -> prot_P41921  (cytoplasm)
   Genes: GLR1

712. usage_prot_P41930
   prot_pool -> prot_P41930  (cytoplasm)
   Genes: SSU1

713. usage_prot_P41939
   prot_pool -> prot_P41939  (cytoplasm)
   Genes: IDP2

714. usage_prot_P41940
   prot_pool -> prot_P41940  (cytoplasm)
   Genes: PSA1

715. usage_prot_P41948
   prot_pool -> prot_P41948  (cytoplasm)
   Genes: MEP2

716. usage_prot_P42222
   prot_pool -> prot_P42222  (cytoplasm)
   Genes: ERR3

717. usage_prot_P42826
   prot_pool -> prot_P42826  (cytoplasm)
   Genes: XKS1

718. usage_prot_P42833
   prot_pool -> prot_P42833  (cytoplasm)
   Genes: HXT14

719. usage_prot_P42837
   prot_pool -> prot_P42837  (cytoplasm)
   Genes: FIG4

720. usage_prot_P42884
   prot_pool -> prot_P42884  (cytoplasm)
   Genes: AAD14

721. usage_prot_P42941
   prot_pool -> prot_P42941  (cytoplasm)
   Genes: SER2

722. usage_prot_P42951
   prot_pool -> prot_P42951  (cytoplasm)
   Genes: LSB6

723. usage_prot_P43123
   prot_pool -> prot_P43123  (cytoplasm)
   Genes: QRI1

724. usage_prot_P43534
   prot_pool -> prot_P43534  (cytoplasm)
   Genes: THI5

725. usage_prot_P43544
   prot_pool -> prot_P43544  (cytoplasm)
   Genes: SNO3

726. usage_prot_P43545
   prot_pool -> prot_P43545  (cytoplasm)
   Genes: SNZ3

727. usage_prot_P43548
   prot_pool -> prot_P43548  (cytoplasm)
   Genes: AGP3

728. usage_prot_P43549
   prot_pool -> prot_P43549  (cytoplasm)
   Genes: AQY3

729. usage_prot_P43550
   prot_pool -> prot_P43550  (cytoplasm)
   Genes: DAK2

730. usage_prot_P43567
   prot_pool -> prot_P43567  (cytoplasm)
   Genes: AGX1

731. usage_prot_P43577
   prot_pool -> prot_P43577  (cytoplasm)
   Genes: GNA1

732. usage_prot_P43581
   prot_pool -> prot_P43581  (cytoplasm)
   Genes: HXT10

733. usage_prot_P43601
   prot_pool -> prot_P43601  (cytoplasm)
   Genes: ATG18

734. usage_prot_P43616
   prot_pool -> prot_P43616  (cytoplasm)
   Genes: DUG1

735. usage_prot_P43619
   prot_pool -> prot_P43619  (cytoplasm)
   Genes: BNA6

736. usage_prot_P43623
   prot_pool -> prot_P43623  (cytoplasm)
   Genes: IRC7

737. usage_prot_P43635
   prot_pool -> prot_P43635  (cytoplasm)
   Genes: CIT3

738. usage_prot_P43636
   prot_pool -> prot_P43636  (cytoplasm)
   Genes: ALG2

739. usage_prot_P46151
   prot_pool -> prot_P46151  (cytoplasm)
   Genes: MET12

740. usage_prot_P46367
   prot_pool -> prot_P46367  (cytoplasm)
   Genes: ALD4

741. usage_prot_P46655
   prot_pool -> prot_P46655  (cytoplasm)
   Genes: GUS1

742. usage_prot_P46681
   prot_pool -> prot_P46681  (cytoplasm)
   Genes: DLD2

743. usage_prot_P46961
   prot_pool -> prot_P46961  (cytoplasm)
   Genes: GPI2

744. usage_prot_P46969
   prot_pool -> prot_P46969  (cytoplasm)
   Genes: RPE1

745. usage_prot_P46971
   prot_pool -> prot_P46971  (cytoplasm)
   Genes: PMT4

746. usage_prot_P47011
   prot_pool -> prot_P47011  (cytoplasm)
   Genes: GLG2

747. usage_prot_P47013
   prot_pool -> prot_P47013  (cytoplasm)
   Genes: LCB3

748. usage_prot_P47016
   prot_pool -> prot_P47016  (cytoplasm)
   Genes: NIT2

749. usage_prot_P47026
   prot_pool -> prot_P47026  (cytoplasm)
   Genes: GWT1

750. usage_prot_P47039
   prot_pool -> prot_P47039  (cytoplasm)
   Genes: BNA3

751. usage_prot_P47052
   prot_pool -> prot_P47052  (cytoplasm)
   Genes: SDH9

752. usage_prot_P47075
   prot_pool -> prot_P47075  (cytoplasm)
   Genes: VTC4

753. usage_prot_P47081
   prot_pool -> prot_P47081  (cytoplasm)
   Genes: COX16

754. usage_prot_P47082
   prot_pool -> prot_P47082  (cytoplasm)
   Genes: AVT1

755. usage_prot_P47088
   prot_pool -> prot_P47088  (cytoplasm)
   Genes: GPI14

756. usage_prot_P47095
   prot_pool -> prot_P47095  (cytoplasm)
   Genes: MDE1

757. usage_prot_P47096
   prot_pool -> prot_P47096  (cytoplasm)
   Genes: BNA1

758. usage_prot_P47119
   prot_pool -> prot_P47119  (cytoplasm)
   Genes: HAM1

759. usage_prot_P47125
   prot_pool -> prot_P47125  (cytoplasm)
   Genes: BNA2

760. usage_prot_P47143
   prot_pool -> prot_P47143  (cytoplasm)
   Genes: ADO1

761. usage_prot_P47147
   prot_pool -> prot_P47147  (cytoplasm)
   Genes: YMR1

762. usage_prot_P47164
   prot_pool -> prot_P47164  (cytoplasm)
   Genes: STR2

763. usage_prot_P47165
   prot_pool -> prot_P47165  (cytoplasm)
   Genes: XPT1

764. usage_prot_P47169
   prot_pool -> prot_P47169  (cytoplasm)
   Genes: MET5

765. usage_prot_P47176
   prot_pool -> prot_P47176  (cytoplasm)
   Genes: BAT2

766. usage_prot_P47177
   prot_pool -> prot_P47177  (cytoplasm)
   Genes: YJR149W

Subsystem: Protein usage